Organism: Bos taurus
Category: Metabolite Pathway / Metabolic
Propagated by homology from SMP0025645

Description:
A triglyceride (TG, triacylglycerol, TAG, or triacylglyceride) is an ester derived from glycerol and three fatty acids. Triglycerides are the main constituents of body fat in humans and other animals, as well as vegetable fat. They are also present in the blood to enable the bidirectional transference of adipose fat and blood glucose from the liver, and are a major component of human skin oils. (Wikipedia) De novo biosynthesis of triglycerides is also known as the phosphatidic acid pathway, and it is mainly associated with the liver and adipose tissue. All membrane-localized enzymes are coloured dark green in the image. First, dihydroxyacetone phosphate (or glycerone phosphate) from glycolysis is used by the cytosolic enzyme glycerol-3-phosphate dehydrogenase [NAD(+)] to synthesize sn-glycerol 3-phosphate. Second, the mitochondrial outer membrane enzyme glycerol-3-phosphate acyltransferase esterifies an acyl-group to the sn-1 position of sn-glycerol 3-phosphate to form 1-acyl-sn-glycerol 3-phosphate (lysophosphatidic acid or LPA). The next three steps are localized to the endoplasmic reticulum membrane. The enzyme 1-acyl-sn-glycerol-3-phosphate acyltransferase converts LPA into phosphatidic acid (1,2-diacyl-sn-glycerol 3-phosphate) by esterifying an acyl-group to the sn-2 position of the glycerol backbone. Next, magnesium-dependent phosphatidate phosphatase catalyzes the conversion of phosphatidic acid into diacylglycerol. Last, the enzyme diacylglycerol O-acyltransferase synthesizes triacylglycerol from diacylglycerol and a fatty acyl-CoA.

Reactions among these elements:
1. Dihydroxyacetone phosphate + NADH => Glycerol 3-phosphate + NAD; catalyst: Glycerol-3-phosphate dehydrogenase [NAD(+)], cytoplasmic (GPD1)
2. α-Linolenoyl-CoA + Glycerol 3-phosphate => Coenzyme A + LysoPA(18:3(9Z,12Z,15Z)/0:0); catalyst: Glycerol-3-phosphate acyltransferase (GNPAT)
3. LysoPA(18:3(9Z,12Z,15Z)/0:0) + Eicosanoyl-CoA => Coenzyme A + PA(18:3(9Z,12Z,15Z)/20:0); catalyst: 1-Acyl-sn-glycerol-3-phosphate acyltransferase (AGPAT1)
4. PA(18:3(9Z,12Z,15Z)/20:0) + Water => DG(18:3(9Z,12Z,15Z)/20:0/0:0) + Phosphate; catalyst: Phosphatidate phosphatase
5. DG(18:3(9Z,12Z,15Z)/20:0/0:0) + α-Linolenoyl-CoA => TG(18:3(9Z,12Z,15Z)/20:0/18:3(9Z,12Z,15Z)) + Coenzyme A; catalyst: Diacylglycerol O-acyltransferase

Proteins:
Glycerol-3-phosphate dehydrogenase [NAD(+)], cytoplasmic (GPD1, Q5EA88)

Metabolites:
Coenzyme A; DG(18:3(9Z,12Z,15Z)/20:0/0:0); Dihydroxyacetone phosphate; Eicosanoyl-CoA; Glycerol 3-phosphate; Hydrogen Ion; LysoPA(18:3(9Z,12Z,15Z)/0:0); NAD; NADH; PA(18:3(9Z,12Z,15Z)/20:0); Phosphate; TG(18:3(9Z,12Z,15Z)/20:0/18:3(9Z,12Z,15Z)); Water; α-Linolenoyl-CoA

References:
PMID 16305752, PMID 16276094, PMID 11860120, PMID 19393038, PMID 11827942, PMID 12077321

Pathway: De Novo Triacylglycerol Biosynthesis TG(18:3(9Z,12Z,15Z)/20:0/18:3(9Z,12Z,15Z)) (SMP0157866, PW159535)